One subsystem of AGORA 1.03 Listeria monocytogenes 4a L99, a genome-scale metabolic model of Listeria monocytogenes 4a L99: 10 reactions and 10 genes.

1. acyl-carrier protein synthase, EC 2.7.8.7
   apoprotein + Coenzyme A -> acyl carrier protein + proton + adenosine 3,5-bismonophosphate(4-)  (cytosol)
   Genes: 565047.3.peg.908

2. 3-methyl-2-oxobutanoate hydroxymethyltransferase, EC 2.1.2.11
   3-methyl-2-oxobutanoate + Water + 5,10-Methylenetetrahydrofolate -> 2-Dehydropantoate + 5,6,7,8-Tetrahydrofolate  (cytosol)
   Genes: 565047.3.peg.1985

3. 2 dehydropantoate 2 reductase
   2-Dehydropantoate + proton + Nicotinamide adenine dinucleotide phosphate - reduced <-> Nicotinamide adenine dinucleotide phosphate + (R)-Pantoate  (cytosol)
   Genes: 565047.3.peg.2122 or 565047.3.peg.2063

4. pantothenate synthase, EC 6.3.2.1
   beta-alanine + ATP + (R)-Pantoate -> AMP + proton + (R)-Pantothenate + Diphosphate  (cytosol)
   Genes: 565047.3.peg.1984

5. Pantothenate Kinase, EC 2.7.1.33
   ATP + (R)-Pantothenate -> D-4-Phosphopantothenate + ADP + proton  (cytosol)
   Genes: 565047.3.peg.238 or 565047.3.peg.949

6. Phosphopantothenate-Cysteine Ligase, EC 6.3.2, 6.3.2.5
   D-4-Phosphopantothenate + ATP + L-cysteine -> N-((R)-4-Phosphopantothenoyl)-L-cysteine + AMP + proton + Diphosphate  (cytosol)
   Genes: 565047.3.peg.1907

7. Phosphopantothenoylcysteine Decarboxylase, EC 4.1.1.36
   N-((R)-4-Phosphopantothenoyl)-L-cysteine + proton -> carbon dioxide + Pantetheine 4-phosphate  (cytosol)
   Genes: 565047.3.peg.1907 and 565047.3.peg.1907

8. Phosphopantetheine Adenylyltransferase (Ec 2.7.7.3)
   ATP + proton + Pantetheine 4-phosphate -> Dephospho-CoA + Diphosphate  (cytosol)
   Genes: 565047.3.peg.2129

9. Dephospho Coenzyme A Kinase, EC 2.7.1.24
   ATP + Dephospho-CoA -> ADP + Coenzyme A + proton  (cytosol)
   Genes: 565047.3.peg.1641

10. (R)-4-Phosphopantothenate:L-Cysteine Ligase Ec:6.3.2.5
   D-4-Phosphopantothenate + CTP + L-cysteine -> N-((R)-4-Phosphopantothenoyl)-L-cysteine + CMP + proton + Diphosphate  (cytosol)
   Genes: 565047.3.peg.1907

Genes: 565047.3.peg.908, 565047.3.peg.1641, 565047.3.peg.2122, 565047.3.peg.2063, 565047.3.peg.1985, 565047.3.peg.1984, 565047.3.peg.238, 565047.3.peg.949, 565047.3.peg.1907, 565047.3.peg.2129

Subsystem: CoA synthesis